Organism: Mus musculus
Category: Metabolite Pathway / Metabolic
Propagated by homology from SMP0016605

## Description
A triglyceride (TG, triacylglycerol, TAG, or triacylglyceride) is an ester derived from glycerol and three fatty acids. Triglycerides are the main constituents of body fat in humans and other animals, as well as vegetable fat. They are also present in the blood to enable the bidirectional transference of adipose fat and blood glucose from the liver, and are a major component of human skin oils (Wikipedia). De novo biosynthesis of triglycerides is also known as the phosphatidic acid pathway, and it is mainly associated with the liver and adipose tissue. All membrane-localized enzymes are coloured dark green in the image. First, dihydroxyacetone phosphate (or glycerone phosphate) from glycolysis is used by the cytosolic enzyme glycerol-3-phosphate dehydrogenase [NAD(+)] to synthesize sn-glycerol 3-phosphate. Second, the mitochondrial outer membrane enzyme glycerol-3-phosphate acyltransferase esterifies an acyl-group to the sn-1 position of sn-glycerol 3-phosphate to form 1-acyl-sn-glycerol 3-phosphate (lysophosphatidic acid or LPA). The next three steps are localized to the endoplasmic reticulum membrane. The enzyme 1-acyl-sn-glycerol-3-phosphate acyltransferase converts LPA into phosphatidic acid (1,2-diacyl-sn-glycerol 3-phosphate) by esterifying an acyl-group to the sn-2 position of the glycerol backbone. Next, magnesium-dependent phosphatidate phosphatase catalyzes the conversion of phosphatidic acid into diacylglycerol. Last, the enzyme diacylglycerol O-acyltransferase synthesizes triacylglycerol from diacylglycerol and a fatty acyl-CoA.

## Reactions and transport
1. NADH + Dihydroxyacetone phosphate + Hydrogen Ion => NAD + Glycerol 3-phosphate; catalyst: Glycerol-3-phosphate dehydrogenase [NAD(+)], cytoplasmic (Gpd1)
2. Tetradecanoyl-CoA + Glycerol 3-phosphate => Coenzyme A + LPA(14:0/0:0); catalyst: Glycerol-3-phosphate acyltransferase 1, mitochondrial (Gpam)
3. Transport: LPA(14:0/0:0) [Mitochondrial Outer Membrane] => LPA(14:0/0:0) [Endoplasmic Reticulum Membrane]
4. Linoleoyl-CoA + LPA(14:0/0:0) => Coenzyme A + PA(14:0/18:2(9Z,12Z)); catalyst: 1-acyl-sn-glycerol-3-phosphate acyltransferase beta (Agpat2)
5. Water + PA(14:0/18:2(9Z,12Z)) => DG(14:0/18:2(9Z,12Z)/0:0) + Phosphate; catalyst: Phosphatidate phosphatase LPIN1 (Lpin1)
6. Tetracosanoyl-CoA + DG(14:0/18:2(9Z,12Z)/0:0) => Coenzyme A + TG(14:0/18:2(9Z,12Z)/24:0); catalyst: Diacylglycerol O-acyltransferase 1 (Dgat1)

## Linked pathways
Glycolysis via Dihydroxyacetone phosphate

## Proteins
Diacylglycerol O-acyltransferase 1 (Dgat1, Q9Z2A7); Glycerol-3-phosphate acyltransferase 1, mitochondrial (Gpam, Q61586); Phosphatidate phosphatase LPIN1 (Lpin1, Q91ZP3); 1-acyl-sn-glycerol-3-phosphate acyltransferase beta (Agpat2, Q8K3K7); Glycerol-3-phosphate dehydrogenase [NAD(+)], cytoplasmic (Gpd1, P13707)

## Metabolites
Coenzyme A; DG(14:0/18:2(9Z,12Z)/0:0); Dihydroxyacetone phosphate; Glycerol 3-phosphate; Hydrogen Ion; LPA(14:0/0:0); Linoleoyl-CoA; NAD; NADH; PA(14:0/18:2(9Z,12Z)); Phosphate; TG(14:0/18:2(9Z,12Z)/24:0); Tetracosanoyl-CoA; Tetradecanoyl-CoA; Water

## References
PMID 8944226, PMID 3027100, PMID 3755721, PMID 3015943, PMID 11792863, PMID 11138012, PMID 16141072

Pathway: De Novo Triacylglycerol Biosynthesis TG(14:0/18:2(9Z,12Z)/24:0) (SMP0064124, PW065134)